Cardiolipin Biosynthesis CL(18:2(9Z,12Z)/14:0/18:1(9Z)/22:5(4Z,7Z,10Z,13Z,16Z)) (SMP0656499)

Organism: Rattus norvegicus
Category: Metabolite Pathway / Metabolic
Propagated by homology from SMP0216693

Description:
Cardiolipin (CL) is an important component of the inner mitochondrial membrane where it constitutes about 20% of the total lipid composition. It is essential for the optimal function of numerous enzymes that are involved in mitochondrial energy metabolism (Wikipedia). Cardiolipin biosynthesis occurs mainly in the mitochondria, but there also exists an alternative synthesis route for CDP-diacylglycerol that takes place in the endoplasmic reticulum. This second route may supplement this pathway. All membrane-localized enzymes are coloured dark green in the image. First, dihydroxyacetone phosphate (or glycerone phosphate) from glycolysis is used by the cytosolic enzyme glycerol-3-phosphate dehydrogenase [NAD(+)] to synthesize sn-glycerol 3-phosphate. Second, the mitochondrial outer membrane enzyme glycerol-3-phosphate acyltransferase esterifies an acyl-group to the sn-1 position of sn-glycerol 3-phosphate to form 1-acyl-sn-glycerol 3-phosphate (lysophosphatidic acid or LPA). Third, the enzyme 1-acyl-sn-glycerol-3-phosphate acyltransferase converts LPA into phosphatidic acid (PA or 1,2-diacyl-sn-glycerol 3-phosphate) by esterifying an acyl-group to the sn-2 position of the glycerol backbone. PA is then transferred to the inner mitochondrial membrane to continue cardiolipin synthesis. Fourth, magnesium-dependent phosphatidate cytidylyltransferase catalyzes the conversion of PA into CDP-diacylglycerol. Fifth, CDP-diacylglycerol--glycerol-3-phosphate 3-phosphatidyltransferase synthesizes phosphatidylglycerophosphate (PGP). Sixth, phosphatidylglycerophosphatase and protein-tyrosine phosphatase dephosphorylates PGP to form phosphatidylglycerol (PG). Last, cardiolipin synthase catalyzes the synthesis of cardiolipin by transferring a phosphatidyl group from a second CDP-diacylglycerol to PG. It requires a divalent metal cation cofactor.

References:
PMID 15057822, PMID 22673903, PMID 15489334, PMID 15632090